One subsystem of KBase model GCF_000007985.2, a genome-scale metabolic model of Geobacter sulfurreducens PCA: 11 reactions and 19 genes.
The model file names no subsystems; reactions are grouped by the subsystem or pathway that their identifiers have in BiGG, VMH, KEGG or MetaCyc, so a group may be only a fragment of its pathway.

reaction | equation | compartment | EC | gene rule | PMID
nitrite transport in via proton symport, reversible | H+ [extracellular space] + Nitrite [extracellular space] <-> H+ [cytosol] + Nitrite [cytosol] | several | - | GSU0234 | -
Cadmium-translocating P-type ATPase | H2O [cytosol] + ATP [cytosol] + Cd2+ [cytosol] -> ADP [cytosol] + Phosphate [cytosol] + H+ [cytosol] + Cd2+ [extracellular space] | several | 3.6.3.3, 3.6.3.46, 3.A.3.-.- | GSU2452 and GSU2351 and GSU2147 | -
iron (II) transport via ABC system | H2O [cytosol] + ATP [cytosol] + Fe2+ [extracellular space] -> ADP [cytosol] + Phosphate [cytosol] + H+ [cytosol] + Fe2+ [cytosol] | several | - | GSU3268 and GSU1380 | -
phosphate-transporting ATPase | H2O [cytosol] + ATP [cytosol] + Phosphate [extracellular space] <-> ADP [cytosol] + 2 Phosphate [cytosol] + H+ [cytosol] | several | 3.6.3.27, 3.A.1.7.-, 7.3.2.1 | GSU1097 and GSU1098 and GSU1096 and GSU1099 | -
zinc transport via ABC system | H2O [cytosol] + ATP [cytosol] + Zn2+ [extracellular space] -> ADP [cytosol] + Phosphate [cytosol] + Zn2+ [cytosol] + H+ [cytosol] | several | 3.A.1.15.-, 7.2.2.s | GSU2985 and GSU2986 and GSU2984 | -
K(+)-importing ATPase | H2O [cytosol] + ATP [cytosol] + K+ [extracellular space] -> ADP [cytosol] + Phosphate [cytosol] + H+ [cytosol] + K+ [cytosol] | several | 3.6.3.10, 3.6.3.12, 7.2.2.d | GSU2481 or GSU2480 or GSU2482 | -
sulfate-transporting ATPase | H2O [cytosol] + ATP [cytosol] + Sulfate [extracellular space] -> ADP [cytosol] + Phosphate [cytosol] + Sulfate [cytosol] + H+ [cytosol] | several | 3.6.3.25 | GSU1349 and GSU1348 and GSU1347 | -
Hydrogen sulfide oxidation | Sulfate + H+ -> 2 O2 + H2S | cytosol | - | - | -
ATP phosphohydrolase (ferric-ion-transporting) | H2O [cytosol] + ATP [cytosol] + fe3 [extracellular space] -> ADP [cytosol] + Phosphate [cytosol] + H+ [cytosol] + fe3 [cytosol] | several | 3.6.3.30, 7.2.2.e | - | -
Mercury (Hg+2) ABC transporter | H2O [cytosol] + ATP [cytosol] + Hg2+ [cytosol] -> ADP [cytosol] + Phosphate [cytosol] + H+ [cytosol] + Hg2+ [extracellular space] | several | - | GSU2452 and GSU2351 and GSU2147 | -
thiosulfate transport via ABC system | H2O [cytosol] + ATP [cytosol] + H2S2O3 [extracellular space] -> ADP [cytosol] + Phosphate [cytosol] + H+ [cytosol] + H2S2O3 [cytosol] | several | 3.6.3.25, 7.3.2.d | GSU1349 | -

Subsystem: Inorganic Ion Transport and Metabolism